Bacterial secretion system - Acetobacter pasteurianus IFO 3283-32
KEGG pathway apz03070
Organism: Acetobacter pasteurianus IFO 3283-32 (Prokaryotes > Bacteria > Alphaproteobacteria > Acetobacter)
Derived from the reference map by orthology, which does not show that the pathway is active here.
Class: Environmental Information Processing > Membrane transport

## Genes
- tolC (APA32_12430): secretion system type I outer membrane protein TolC [K12340]
- APA32_15300: outer membrane efflux protein [K12340]
- hlyD (APA32_24460): multidrug resistance transporter HlyD/EmrA/FusE [K11003]
- APA32_24470: ABC transporter ATP-binding protein [K11004]
- secD (APA32_10580): protein translocase membrane subunit SecD [K12257]
- secF (APA32_10570): protein translocase membrane subunit SecF [K03074]
- secE (APA32_01130): protein translocase subunit SecE [K03073]
- secG (APA32_12260): protein translocase subunit SecG [K03075]
- secY (APA32_09510): protein translocase subunit SecY [K03076]
- yajC (APA32_18340): protein translocase subunit YajC [K03210]
- yidC (APA32_06660): translocase inner membrane component YidC [K03217]
- secA (APA32_26290): protein translocase subunit SecA [K03070; EC 7.4.2.8]
- ftsY (APA32_24640): cell division protein FtsY [K03110]
- secB-2 (APA32_21760): protein translocase subunit SecB [K03071]
- secB (APA32_07990): protein translocase subunit SecB [K03071]
- ffh_srp54 (APA32_17180): signal recognition particle GTPase FFH/SRP54 [K03106; EC 3.6.5.4]
- tatAE (APA32_07330): protein translocase TatA/E [K03116]
- tatB (APA32_21140): Sec-independent protein translocase TatB [K03117]
- tatC (APA32_21130): Sec-independent protein translocase TatC [K03118]
